# Biosynthesis of amino acids - Kazachstania africana
KEGG pathway kaf01230
Organism: Kazachstania africana (Eukaryotes > Fungi > Ascomycetes > Saccharomycetes)
Genes are placed on KEGG's reference pathway by orthology. The organism may not use every step.
Class: Pathway map

[Valine/isoleucine biosynthesis, pyruvate => valine / 2-oxobutanoate => isoleucine (module M00019, complete in this genome)]
(1) Pyruvate => (S)-2-Acetolactate. (S)-2-Acetolactate + CO2 <=> 2 Pyruvate (R00226, EC 2.2.1.6). Catalysed by acetolactate synthase I/II/III large subunit: KAFR0A00570 (KAFR_0A00570); acetolactate synthase I/III small subunit: KAFR0I02260 (KAFR_0I02260).
(2) (S)-2-Acetolactate <=> 3-Hydroxy-3-methyl-2-oxobutanoic acid (R05071, EC 1.1.1.86). Catalysed by ketol-acid reductoisomerase: KAFR0A06280 (KAFR_0A06280).
(3) 3-Hydroxy-3-methyl-2-oxobutanoic acid => (R)-2,3-Dihydroxy-3-methylbutanoate. (R)-2,3-Dihydroxy-3-methylbutanoate + NADP+ <=> 3-Hydroxy-3-methyl-2-oxobutanoic acid + NADPH + H+ (R04440, EC 1.1.1.86). Catalysed by ketol-acid reductoisomerase: KAFR0A06280.
  Alternative to steps 2-3: (S)-2-Acetolactate => (R)-2,3-Dihydroxy-3-methylbutanoate. (R)-2,3-Dihydroxy-3-methylbutanoate + NADP+ <=> (S)-2-Acetolactate + NADPH + H+ (R04439, EC 1.1.1.86). Catalysed by ketol-acid reductoisomerase: KAFR0A06280.
(4) (R)-2,3-Dihydroxy-3-methylbutanoate => 3-Methyl-2-oxobutanoic acid. (R)-2,3-Dihydroxy-3-methylbutanoate <=> 3-Methyl-2-oxobutanoic acid + H2O (R04441, EC 4.2.1.9). Catalysed by dihydroxy-acid dehydratase: KAFR0B04000 (KAFR_0B04000).
(5) 3-Methyl-2-oxobutanoic acid <=> L-Valine. L-Valine + 2-Oxoglutarate <=> 3-Methyl-2-oxobutanoic acid + L-Glutamate (R01214, EC 2.6.1.42). Catalysed by branched-chain amino acid aminotransferase: KAFR0B07030 (KAFR_0B07030), KAFR0E04480 (KAFR_0E04480), KAFR0H03760 (KAFR_0H03760).
(6) New starting compound: 2-Oxobutanoate => (S)-2-Aceto-2-hydroxybutanoate. Pyruvate + 2-Oxobutanoate <=> (S)-2-Aceto-2-hydroxybutanoate + CO2 (R08648, EC 2.2.1.6). Catalysed by acetolactate synthase I/II/III large subunit: KAFR0A00570; acetolactate synthase I/III small subunit: KAFR0I02260.
(7) (S)-2-Aceto-2-hydroxybutanoate <=> (R)-3-Hydroxy-3-methyl-2-oxopentanoate (R05069, EC 1.1.1.86). Catalysed by ketol-acid reductoisomerase: KAFR0A06280.
(8) (R)-3-Hydroxy-3-methyl-2-oxopentanoate => (R)-2,3-Dihydroxy-3-methylpentanoate. (R)-2,3-Dihydroxy-3-methylpentanoate + NADP+ <=> (R)-3-Hydroxy-3-methyl-2-oxopentanoate + NADPH + H+ (R05068, EC 1.1.1.86). Catalysed by ketol-acid reductoisomerase: KAFR0A06280.
(9) (R)-2,3-Dihydroxy-3-methylpentanoate => (S)-3-Methyl-2-oxopentanoic acid. (R)-2,3-Dihydroxy-3-methylpentanoate <=> (S)-3-Methyl-2-oxopentanoic acid + H2O (R05070, EC 4.2.1.9). Catalysed by dihydroxy-acid dehydratase: KAFR0B04000.
(10) (S)-3-Methyl-2-oxopentanoic acid <=> L-Isoleucine. L-Isoleucine + 2-Oxoglutarate <=> (S)-3-Methyl-2-oxopentanoic acid + L-Glutamate (R02199, EC 2.6.1.42). Catalysed by branched-chain amino acid aminotransferase: KAFR0B07030, KAFR0E04480, KAFR0H03760.

[Histidine biosynthesis, PRPP => histidine (module M00026, complete in this genome)]
(1) 5-Phospho-alpha-D-ribose 1-diphosphate => 1-(5-Phospho-D-ribosyl)-ATP. 1-(5-Phospho-D-ribosyl)-ATP + Diphosphate <=> ATP + 5-Phospho-alpha-D-ribose 1-diphosphate (R01071, EC 2.4.2.17). Catalysed by ATP phosphoribosyltransferase: KAFR0L00820 (KAFR_0L00820).
(2) 1-(5-Phospho-D-ribosyl)-ATP => Phosphoribosyl-AMP. 1-(5-Phospho-D-ribosyl)-ATP + H2O <=> Phosphoribosyl-AMP + Diphosphate (R04035, EC 3.6.1.31). Catalysed by phosphoribosyl-ATP pyrophosphohydrolase / phosphoribosyl-AMP cyclohydrolase / histidinol dehydrogenase: KAFR0D00420 (KAFR_0D00420).
(3) Phosphoribosyl-AMP => 5-(5-Phospho-D-ribosylaminoformimino)-1-(5-phosphoribosyl)-imidazole-4-carboxamide. Phosphoribosyl-AMP + H2O <=> 5-(5-Phospho-D-ribosylaminoformimino)-1-(5-phosphoribosyl)-imidazole-4-carboxamide (R04037, EC 3.5.4.19). Catalysed by phosphoribosyl-ATP pyrophosphohydrolase / phosphoribosyl-AMP cyclohydrolase / histidinol dehydrogenase: KAFR0D00420.
(4) 5-(5-Phospho-D-ribosylaminoformimino)-1-(5-phosphoribosyl)-imidazole-4-carboxamide <=> N-(5'-Phospho-D-1'-ribulosylformimino)-5-amino-1-(5''-phospho-D-ribosyl)-4-imidazolecarboxamide (R04640, EC 5.3.1.16). Catalysed by phosphoribosylformimino-5-aminoimidazole carboxamide ribotide isomerase: KAFR0A02660 (KAFR_0A02660).
(5) N-(5'-Phospho-D-1'-ribulosylformimino)-5-amino-1-(5''-phospho-D-ribosyl)-4-imidazolecarboxamide => D-erythro-1-(Imidazol-4-yl)glycerol 3-phosphate. N-(5'-Phospho-D-1'-ribulosylformimino)-5-amino-1-(5''-phospho-D-ribosyl)-4-imidazolecarboxamide + L-Glutamine <=> D-erythro-1-(Imidazol-4-yl)glycerol 3-phosphate + 1-(5'-Phosphoribosyl)-5-amino-4-imidazolecarboxamide + L-Glutamate (R04558, EC 4.3.2.10). Catalysed by imidazole glycerol-phosphate synthase: KAFR0G03620 (KAFR_0G03620).
(6) D-erythro-1-(Imidazol-4-yl)glycerol 3-phosphate => 3-(Imidazol-4-yl)-2-oxopropyl phosphate. D-erythro-1-(Imidazol-4-yl)glycerol 3-phosphate <=> 3-(Imidazol-4-yl)-2-oxopropyl phosphate + H2O (R03457, EC 4.2.1.19). Catalysed by imidazoleglycerol-phosphate dehydratase: KAFR0G02040 (KAFR_0G02040).
(7) 3-(Imidazol-4-yl)-2-oxopropyl phosphate => L-Histidinol phosphate. L-Histidinol phosphate + 2-Oxoglutarate <=> 3-(Imidazol-4-yl)-2-oxopropyl phosphate + L-Glutamate (R03243, EC 2.6.1.9). Catalysed by histidinol-phosphate aminotransferase: KAFR0J01580 (KAFR_0J01580).
(8) L-Histidinol phosphate => L-Histidinol. L-Histidinol phosphate + H2O <=> L-Histidinol + Orthophosphate (R03013, EC 3.1.3.15). Catalysed by histidinol-phosphatase (PHP family): KAFR0C04390 (KAFR_0C04390).
(9) L-Histidinol => L-Histidinal. L-Histidinol + NAD+ <=> L-Histidinal + NADH + H+ (R03012, EC 1.1.1.23). Catalysed by phosphoribosyl-ATP pyrophosphohydrolase / phosphoribosyl-AMP cyclohydrolase / histidinol dehydrogenase: KAFR0D00420.
(10) L-Histidinal => L-Histidine. L-Histidinal + H2O + NAD+ <=> L-Histidine + NADH + H+ (R01163, EC 1.1.1.23). Catalysed by phosphoribosyl-ATP pyrophosphohydrolase / phosphoribosyl-AMP cyclohydrolase / histidinol dehydrogenase: KAFR0D00420.

[Shikimate pathway, phosphoenolpyruvate + erythrose-4P => chorismate (module M00022, complete in this genome)]
(1) Phosphoenolpyruvate + D-Erythrose 4-phosphate => 2-Dehydro-3-deoxy-D-arabino-heptonate 7-phosphate. Phosphoenolpyruvate + D-Erythrose 4-phosphate + H2O <=> 2-Dehydro-3-deoxy-D-arabino-heptonate 7-phosphate + Orthophosphate (R01826, EC 2.5.1.54). Catalysed by 3-deoxy-7-phosphoheptulonate synthase: KAFR0A01020 (KAFR_0A01020), KAFR0G03630 (KAFR_0G03630).
(2) 2-Dehydro-3-deoxy-D-arabino-heptonate 7-phosphate => 3-Dehydroquinate. 2-Dehydro-3-deoxy-D-arabino-heptonate 7-phosphate <=> 3-Dehydroquinate + Orthophosphate (R03083, EC 4.2.3.4). Catalysed by pentafunctional AROM polypeptide: KAFR0B02850 (KAFR_0B02850).
(3) 3-Dehydroquinate => 3-Dehydroshikimate. 3-Dehydroquinate <=> 3-Dehydroshikimate + H2O (R03084, EC 4.2.1.10). Catalysed by pentafunctional AROM polypeptide: KAFR0B02850.
(4) 3-Dehydroshikimate => Shikimate. Shikimate + NADP+ <=> 3-Dehydroshikimate + NADPH + H+ (R02413, EC 1.1.1.25). Catalysed by pentafunctional AROM polypeptide: KAFR0B02850.
(5) Shikimate => Shikimate 3-phosphate. ATP + Shikimate <=> ADP + Shikimate 3-phosphate (R02412, EC 2.7.1.71). Catalysed by pentafunctional AROM polypeptide: KAFR0B02850.
(6) Shikimate 3-phosphate => 5-O-(1-Carboxyvinyl)-3-phosphoshikimate. Phosphoenolpyruvate + Shikimate 3-phosphate <=> Orthophosphate + 5-O-(1-Carboxyvinyl)-3-phosphoshikimate (R03460, EC 2.5.1.19). Catalysed by pentafunctional AROM polypeptide: KAFR0B02850.
(7) 5-O-(1-Carboxyvinyl)-3-phosphoshikimate => Chorismate. 5-O-(1-Carboxyvinyl)-3-phosphoshikimate <=> Chorismate + Orthophosphate (R01714, EC 4.2.3.5). Catalysed by chorismate synthase: KAFR0B04700 (KAFR_0B04700).

[Lysine biosynthesis, AAA pathway, 2-oxoglutarate => 2-aminoadipate => lysine (module M00030, complete in this genome)]
(1) 2-Oxoglutarate + Acetyl-CoA => (R)-2-Hydroxybutane-1,2,4-tricarboxylate. Acetyl-CoA + H2O + 2-Oxoglutarate <=> (R)-2-Hydroxybutane-1,2,4-tricarboxylate + CoA (R00271, EC 2.3.3.14). Catalysed by homocitrate synthase: KAFR0B01160 (KAFR_0B01160).
(2) (R)-2-Hydroxybutane-1,2,4-tricarboxylate => (Z)-But-1-ene-1,2,4-tricarboxylate. (R)-2-Hydroxybutane-1,2,4-tricarboxylate <=> (Z)-But-1-ene-1,2,4-tricarboxylate + H2O (R03444, EC 4.2.1.-). Catalysed by homoaconitase: KAFR0F01540 (KAFR_0F01540).
(3) (Z)-But-1-ene-1,2,4-tricarboxylate => Homoisocitrate. Homoisocitrate <=> (Z)-But-1-ene-1,2,4-tricarboxylate + H2O (R04371, EC 4.2.1.36). Catalysed by homoaconitate hydratase: KAFR0E02730 (KAFR_0E02730).
(4) Homoisocitrate => 2-Oxoadipate. Homoisocitrate + NAD+ <=> 2-Oxoadipate + CO2 + NADH + H+ (R01934, EC 1.1.1.87). Catalysed by homoisocitrate dehydrogenase: KAFR0J01360 (KAFR_0J01360).
(5) 2-Oxoadipate <=> L-2-Aminoadipate. L-2-Aminoadipate + 2-Oxoglutarate <=> 2-Oxoadipate + L-Glutamate (R01939, EC 2.6.1.39). Catalysed by aromatic amino acid aminotransferase I / 2-aminoadipate transaminase: KAFR0D01420 (KAFR_0D01420).
(6) L-2-Aminoadipate => L-2-Aminoadipate adenylate. L-2-Aminoadipate + ATP <=> L-2-Aminoadipate adenylate + Diphosphate (R03098, EC 1.2.1.95). Catalysed by L-2-aminoadipate reductase: KAFR0D02630 (KAFR_0D02630).
(7) L-2-Aminoadipate adenylate => alpha-Aminoadipoyl-S-acyl enzyme. L-2-Aminoadipate adenylate + Holo-Lys2 <=> alpha-Aminoadipoyl-S-acyl enzyme + AMP (R04863, EC 1.2.1.95). Catalysed by L-2-aminoadipate reductase: KAFR0D02630.
(8) alpha-Aminoadipoyl-S-acyl enzyme => L-2-Aminoadipate 6-semialdehyde. alpha-Aminoadipoyl-S-acyl enzyme + NADPH + H+ <=> L-2-Aminoadipate 6-semialdehyde + Holo-Lys2 + NADP+ (R04390, EC 1.2.1.95). Catalysed by L-2-aminoadipate reductase: KAFR0D02630.
(9) L-2-Aminoadipate 6-semialdehyde => N6-(L-1,3-Dicarboxypropyl)-L-lysine. N6-(L-1,3-Dicarboxypropyl)-L-lysine + NADP+ + H2O <=> L-Glutamate + L-2-Aminoadipate 6-semialdehyde + NADPH + H+ (R02315, EC 1.5.1.10). Catalysed by saccharopine dehydrogenase (NADP+, L-glutamate forming): KAFR0C04810 (KAFR_0C04810).
(10) N6-(L-1,3-Dicarboxypropyl)-L-lysine => L-Lysine. N6-(L-1,3-Dicarboxypropyl)-L-lysine + NAD+ + H2O <=> L-Lysine + 2-Oxoglutarate + NADH + H+ (R00715, EC 1.5.1.7). Catalysed by saccharopine dehydrogenase (NAD+, L-lysine forming): KAFR0A00160 (KAFR_0A00160).

[Tryptophan biosynthesis, chorismate => tryptophan (module M00023, complete in this genome)]
(1) Chorismate => Anthranilate. Chorismate + Ammonia <=> Anthranilate + Pyruvate + H2O (R00985, EC 4.1.3.27). Catalysed by anthranilate synthase / indole-3-glycerol phosphate synthase: KAFR0E00200 (KAFR_0E00200); anthranilate synthase component I: KAFR0K01740 (KAFR_0K01740). Alternatively: Chorismate + L-Glutamine <=> Anthranilate + Pyruvate + L-Glutamate (R00986, EC 4.1.3.27). Catalysed by anthranilate synthase / indole-3-glycerol phosphate synthase: KAFR0E00200; anthranilate synthase component I: KAFR0K01740.
(2) Anthranilate => N-(5-Phospho-D-ribosyl)anthranilate. N-(5-Phospho-D-ribosyl)anthranilate + Diphosphate <=> Anthranilate + 5-Phospho-alpha-D-ribose 1-diphosphate (R01073, EC 2.4.2.18). Catalysed by anthranilate phosphoribosyltransferase: KAFR0E04020 (KAFR_0E04020).
(3) N-(5-Phospho-D-ribosyl)anthranilate <=> 1-(2-Carboxyphenylamino)-1-deoxy-D-ribulose 5-phosphate (R03509, EC 5.3.1.24). Catalysed by phosphoribosylanthranilate isomerase: KAFR0C00680 (KAFR_0C00680).
(4) 1-(2-Carboxyphenylamino)-1-deoxy-D-ribulose 5-phosphate => Indoleglycerol phosphate. 1-(2-Carboxyphenylamino)-1-deoxy-D-ribulose 5-phosphate <=> Indoleglycerol phosphate + CO2 + H2O (R03508, EC 4.1.1.48). Catalysed by anthranilate synthase / indole-3-glycerol phosphate synthase: KAFR0E00200.
(5) Indoleglycerol phosphate => L-Tryptophan. L-Serine + Indoleglycerol phosphate <=> L-Tryptophan + D-Glyceraldehyde 3-phosphate + H2O (R02722, EC 4.2.1.20). Catalysed by tryptophan synthase: KAFR0I00990 (KAFR_0I00990).

[Glycolysis, core module involving three-carbon compounds (module M00002, complete in this genome)]
(1) Glycerone phosphate <=> D-Glyceraldehyde 3-phosphate. D-Glyceraldehyde 3-phosphate <=> Glycerone phosphate (R01015, EC 5.3.1.1). Catalysed by triosephosphate isomerase (TIM): KAFR0H01310 (KAFR_0H01310).
(2) D-Glyceraldehyde 3-phosphate <=> 3-Phospho-D-glyceroyl phosphate. D-Glyceraldehyde 3-phosphate + Orthophosphate + NAD+ <=> 3-Phospho-D-glyceroyl phosphate + NADH + H+ (R01061, EC 1.2.1.12). Catalysed by glyceraldehyde 3-phosphate dehydrogenase (phosphorylating): KAFR0C06190 (KAFR_0C06190), KAFR0E01510 (KAFR_0E01510), KAFR0E01870 (KAFR_0E01870).
(3) 3-Phospho-D-glyceroyl phosphate <=> 3-Phospho-D-glycerate. ATP + 3-Phospho-D-glycerate <=> ADP + 3-Phospho-D-glyceroyl phosphate (R01512, EC 2.7.2.3). Catalysed by phosphoglycerate kinase: KAFR0F01450 (KAFR_0F01450), KAFR0H03010 (KAFR_0H03010).
(4) 3-Phospho-D-glycerate <=> 2-Phospho-D-glycerate. 2-Phospho-D-glycerate <=> 3-Phospho-D-glycerate (R01518, EC 5.4.2.11). Catalysed by 2,3-bisphosphoglycerate-dependent phosphoglycerate mutase: KAFR0C00970 (KAFR_0C00970), KAFR0E01720 (KAFR_0E01720).
(5) 2-Phospho-D-glycerate <=> Phosphoenolpyruvate. 2-Phospho-D-glycerate <=> Phosphoenolpyruvate + H2O (R00658, EC 4.2.1.11). Catalysed by enolase 1/2/3: KAFR0B04430 (KAFR_0B04430), KAFR0E02300 (KAFR_0E02300).
(6) Phosphoenolpyruvate => Pyruvate. ATP + Pyruvate <=> ADP + Phosphoenolpyruvate (R00200, EC 2.7.1.40). Catalysed by pyruvate kinase: KAFR0K00510 (KAFR_0K00510).

[Threonine biosynthesis, aspartate => homoserine => threonine (module M00018, complete in this genome)]
(1) L-Aspartate => 4-Phospho-L-aspartate. ATP + L-Aspartate <=> ADP + 4-Phospho-L-aspartate (R00480, EC 2.7.2.4). Catalysed by aspartate kinase: KAFR0L00780 (KAFR_0L00780).
(2) 4-Phospho-L-aspartate => L-Aspartate 4-semialdehyde. L-Aspartate 4-semialdehyde + Orthophosphate + NADP+ <=> 4-Phospho-L-aspartate + NADPH + H+ (R02291, EC 1.2.1.11). Catalysed by aspartate-semialdehyde dehydrogenase: KAFR0B05830 (KAFR_0B05830).
(3) L-Aspartate 4-semialdehyde => L-Homoserine. L-Homoserine + NAD+ <=> L-Aspartate 4-semialdehyde + NADH + H+ (R01773, EC 1.1.1.3). Catalysed by homoserine dehydrogenase: KAFR0B06920 (KAFR_0B06920). Alternatively: L-Homoserine + NADP+ <=> L-Aspartate 4-semialdehyde + NADPH + H+ (R01775, EC 1.1.1.3). Catalysed by homoserine dehydrogenase: KAFR0B06920.
(4) L-Homoserine => O-Phospho-L-homoserine. ATP + L-Homoserine <=> ADP + O-Phospho-L-homoserine (R01771, EC 2.7.1.39). Catalysed by homoserine kinase: KAFR0E01770 (KAFR_0E01770).
(5) O-Phospho-L-homoserine => L-Threonine. O-Phospho-L-homoserine + H2O <=> L-Threonine + Orthophosphate (R01466, EC 4.2.3.1). Catalysed by threonine synthase: KAFR0J02530 (KAFR_0J02530).

[Pentose phosphate pathway, non-oxidative phase, fructose-6P => ribose-5P (module M00007, complete in this genome)]
(1) D-Fructose 6-phosphate + D-Glyceraldehyde 3-phosphate <=> D-Erythrose 4-phosphate + D-Xylulose 5-phosphate (R01067, EC 2.2.1.1). Catalysed by transketolase: KAFR0D02620 (KAFR_0D02620), KAFR0H00840 (KAFR_0H00840).
(2) D-Erythrose 4-phosphate + D-Fructose 6-phosphate <=> Sedoheptulose 7-phosphate + D-Glyceraldehyde 3-phosphate. Sedoheptulose 7-phosphate + D-Glyceraldehyde 3-phosphate <=> D-Erythrose 4-phosphate + D-Fructose 6-phosphate (R08575, EC 2.2.1.2). Catalysed by transaldolase: KAFR0A06290 (KAFR_0A06290), KAFR0F03930 (KAFR_0F03930).
(3) Sedoheptulose 7-phosphate + D-Glyceraldehyde 3-phosphate <=> D-Ribose 5-phosphate + D-Xylulose 5-phosphate (R01641, EC 2.2.1.1). Catalysed by transketolase: KAFR0D02620, KAFR0H00840.
(4) D-Xylulose 5-phosphate <=> D-Ribulose 5-phosphate. D-Ribulose 5-phosphate <=> D-Xylulose 5-phosphate (R01529, EC 5.1.3.1). Catalysed by ribulose-phosphate 3-epimerase: KAFR0G01730 (KAFR_0G01730).
(5) D-Ribulose 5-phosphate <=> D-Ribose 5-phosphate. D-Ribose 5-phosphate <=> D-Ribulose 5-phosphate (R01056, EC 5.3.1.6). Catalysed by ribose 5-phosphate isomerase A: KAFR0J01910 (KAFR_0J01910).

[Citrate cycle, first carbon oxidation, oxaloacetate => 2-oxoglutarate (module M00010, complete in this genome)]
(1) Oxaloacetate + Acetyl-CoA => Citrate. Citrate + CoA <=> Acetyl-CoA + H2O + Oxaloacetate (R00351, EC 2.3.3.1). Catalysed by citrate synthase: KAFR0B01850 (KAFR_0B01850), KAFR0H03050 (KAFR_0H03050), KAFR0I02360 (KAFR_0I02360).
(2) Citrate => Isocitrate. Citrate <=> cis-Aconitate + H2O (R01325, EC 4.2.1.3). Catalysed by aconitate hydratase: KAFR0F03060 (KAFR_0F03060), KAFR0I01310 (KAFR_0I01310). Then: Isocitrate <=> cis-Aconitate + H2O (R01900, EC 4.2.1.3). Catalysed by aconitate hydratase: KAFR0F03060, KAFR0I01310. Alternatively: Citrate <=> Isocitrate (R01324, EC 4.2.1.3). Catalysed by aconitate hydratase: KAFR0F03060, KAFR0I01310.
(3) Isocitrate => 2-Oxoglutarate. Isocitrate + NADP+ <=> Oxalosuccinate + NADPH + H+ (R01899, EC 1.1.1.42). Catalysed by isocitrate dehydrogenase: KAFR0G03260 (KAFR_0G03260), KAFR0H03160 (KAFR_0H03160), KAFR0I02130 (KAFR_0I02130). Then: Oxalosuccinate <=> 2-Oxoglutarate + CO2 (R00268, EC 1.1.1.42). Catalysed by isocitrate dehydrogenase: KAFR0G03260, KAFR0H03160, KAFR0I02130. Alternatively: Isocitrate + NADP+ <=> 2-Oxoglutarate + CO2 + NADPH + H+ (R00267, EC 1.1.1.42). Catalysed by isocitrate dehydrogenase: KAFR0G03260, KAFR0H03160, KAFR0I02130. Alternatively: Isocitrate + NAD+ <=> 2-Oxoglutarate + CO2 + NADH + H+ (R00709, EC 1.1.1.41). Catalysed by isocitrate dehydrogenase (NAD+): KAFR0B06370 (KAFR_0B06370), KAFR0J01410 (KAFR_0J01410).

[Serine biosynthesis, glycerate-3P => serine (module M00020, complete in this genome)]
(1) 3-Phospho-D-glycerate <=> 3-Phosphonooxypyruvate. 3-Phospho-D-glycerate + NAD+ <=> 3-Phosphonooxypyruvate + NADH + H+ (R01513, EC 1.1.1.95). Catalysed by D-3-phosphoglycerate dehydrogenase / 2-oxoglutarate reductase: KAFR0B01270 (KAFR_0B01270), KAFR0L01110 (KAFR_0L01110).
(2) 3-Phosphonooxypyruvate <=> O-Phospho-L-serine. O-Phospho-L-serine + 2-Oxoglutarate <=> 3-Phosphonooxypyruvate + L-Glutamate (R04173, EC 2.6.1.52). Catalysed by phosphoserine aminotransferase: KAFR0G02400 (KAFR_0G02400).
(3) O-Phospho-L-serine => L-Serine. O-Phospho-L-serine + H2O <=> L-Serine + Orthophosphate (R00582, EC 3.1.3.3). Catalysed by phosphoserine phosphatase: KAFR0B04060 (KAFR_0B04060).

[Phenylalanine biosynthesis, chorismate => phenylpyruvate => phenylalanine (module M00024, complete in this genome)]
(1) Chorismate <=> Prephenate (R01715, EC 5.4.99.5). Catalysed by chorismate mutase: KAFR0H00990 (KAFR_0H00990).
(2) Prephenate => Phenylpyruvate. Prephenate <=> Phenylpyruvate + H2O + CO2 (R01373, EC 4.2.1.51). Catalysed by prephenate dehydratase: KAFR0A08510 (KAFR_0A08510).
(3) Phenylpyruvate => L-Phenylalanine. L-Phenylalanine + 2-Oxoglutarate <=> Phenylpyruvate + L-Glutamate (R00694, EC 2.6.1.1, 2.6.1.5, 2.6.1.57, 2.6.1.9). Catalysed by histidinol-phosphate aminotransferase: KAFR0J01580; aromatic amino acid aminotransferase I / 2-aminoadipate transaminase: KAFR0D01420; aspartate aminotransferase, cytoplasmic: KAFR0D02850 (KAFR_0D02850); aspartate aminotransferase, mitochondrial: KAFR0A00760 (KAFR_0A00760), KAFR0D03160 (KAFR_0D03160).

[Tyrosine biosynthesis, chorismate => HPP => tyrosine (module M00025, complete in this genome)]
(1) Chorismate => Prephenate. Reaction R01715 (KAFR0H00990), as in step 1 of module M00024.
(2) Prephenate => 3-(4-Hydroxyphenyl)pyruvate. Prephenate + NADP+ <=> 3-(4-Hydroxyphenyl)pyruvate + CO2 + NADPH + H+ (R01730, EC 1.3.1.13). Catalysed by prephenate dehydrogenase (NADP+): KAFR0G02120 (KAFR_0G02120).
(3) 3-(4-Hydroxyphenyl)pyruvate => L-Tyrosine. L-Tyrosine + 2-Oxoglutarate <=> 3-(4-Hydroxyphenyl)pyruvate + L-Glutamate (R00734, EC 2.6.1.1, 2.6.1.5, 2.6.1.57, 2.6.1.9). Catalysed by histidinol-phosphate aminotransferase: KAFR0J01580; aromatic amino acid aminotransferase I / 2-aminoadipate transaminase: KAFR0D01420; aspartate aminotransferase, cytoplasmic: KAFR0D02850; aspartate aminotransferase, mitochondrial: KAFR0A00760, KAFR0D03160.

[Proline biosynthesis, glutamate => proline (module M00015, complete in this genome)]
(1) L-Glutamate => L-Glutamyl 5-phosphate. ATP + L-Glutamate <=> ADP + L-Glutamyl 5-phosphate (R00239, EC 2.7.2.11). Catalysed by glutamate 5-kinase: KAFR0D04530 (KAFR_0D04530), KAFR0E01330 (KAFR_0E01330).
(2) L-Glutamyl 5-phosphate => L-Glutamate 5-semialdehyde. L-Glutamate 5-semialdehyde + Orthophosphate + NADP+ <=> L-Glutamyl 5-phosphate + NADPH + H+ (R03313, EC 1.2.1.41). Catalysed by glutamate-5-semialdehyde dehydrogenase: KAFR0D01160 (KAFR_0D01160).
(3) L-Glutamate 5-semialdehyde => (S)-1-Pyrroline-5-carboxylate. L-Glutamate 5-semialdehyde <=> (S)-1-Pyrroline-5-carboxylate + H2O (R03314). Non-enzymatic.
(4) (S)-1-Pyrroline-5-carboxylate => L-Proline. L-Proline + NADP+ <=> (S)-1-Pyrroline-5-carboxylate + NADPH + H+ (R01251, EC 1.5.1.2). Catalysed by pyrroline-5-carboxylate reductase: KAFR0B00540 (KAFR_0B00540).

[Arginine biosynthesis, ornithine => arginine (module M00844, complete in this genome)]
(1) Carbamoyl phosphate + L-Ornithine => L-Citrulline. Carbamoyl phosphate + L-Ornithine <=> Orthophosphate + L-Citrulline (R01398, EC 2.1.3.3). Catalysed by ornithine carbamoyltransferase: KAFR0A01490 (KAFR_0A01490).
(2) L-Citrulline + L-Aspartate => N-(L-Arginino)succinate. ATP + L-Citrulline + L-Aspartate <=> AMP + Diphosphate + N-(L-Arginino)succinate (R01954, EC 6.3.4.5). Catalysed by argininosuccinate synthase: KAFR0C00990 (KAFR_0C00990).
(3) N-(L-Arginino)succinate => L-Arginine + Fumarate. N-(L-Arginino)succinate <=> Fumarate + L-Arginine (R01086, EC 4.3.2.1). Catalysed by argininosuccinate lyase: KAFR0A00950 (KAFR_0A00950).

[Cysteine biosynthesis, homocysteine + serine => cysteine (module M00338, complete in this genome)]
(1) L-Serine + L-Homocysteine => L-Cystathionine. L-Serine + L-Homocysteine <=> L-Cystathionine + H2O (R01290, EC 4.2.1.22). Catalysed by cystathionine beta-synthase: KAFR0I01230 (KAFR_0I01230).
(2) L-Cystathionine => L-Cysteine. L-Cystathionine + H2O <=> L-Cysteine + Ammonia + 2-Oxobutanoate (R01001, EC 4.4.1.1). Catalysed by cystathionine gamma-lyase: KAFR0K00760 (KAFR_0K00760).

[Methionine biosynthesis, aspartate => homoserine => methionine (module M00017, partly present)]
(1) L-Aspartate => 4-Phospho-L-aspartate. Reaction R00480 (KAFR0L00780), as in step 1 of module M00018.
(2) 4-Phospho-L-aspartate => L-Aspartate 4-semialdehyde. Reaction R02291 (KAFR0B05830), as in step 2 of module M00018.
(3) L-Aspartate 4-semialdehyde => L-Homoserine. Reaction R01773 (KAFR0B06920), as in step 3 of module M00018. Alternatively: Reaction R01775 (KAFR0B06920), as in step 3 of module M00018.
(4) L-Homoserine => O-Succinyl-L-homoserine. Succinyl-CoA + L-Homoserine <=> CoA + O-Succinyl-L-homoserine (R01777, EC 2.3.1.46). Catalysed by homoserine O-acetyltransferase/O-succinyltransferase: KAFR0D04000 (KAFR_0D04000).
(5) O-Succinyl-L-homoserine => L-Cystathionine. O-Succinyl-L-homoserine + L-Cysteine <=> L-Cystathionine + Succinate (R03260, EC 2.5.1.48). Catalysed by cystathionine gamma-synthase: KAFR0B06830 (KAFR_0B06830).
(6) From the product of step 3: L-Homoserine => O-Phospho-L-homoserine. Reaction R01771 (KAFR0E01770), as in step 4 of module M00018.
(7) O-Phospho-L-homoserine => L-Cystathionine. Reaction R13363. No gene is listed for this step.
(8) L-Cystathionine => L-Homocysteine. Reaction R01286. No gene is listed for this step.
(9) L-Homocysteine => L-Methionine. 5-Methyltetrahydropteroyltri-L-glutamate + L-Homocysteine <=> Tetrahydropteroyltri-L-glutamate + L-Methionine (R04405, EC 2.1.1.14). Catalysed by 5-methyltetrahydropteroyltriglutamate--homocysteine methyltransferase: KAFR0K01750 (KAFR_0K01750).

[Ornithine biosynthesis, glutamate => ornithine (module M00028, partly present)]
(1) L-Glutamate => N-Acetyl-L-glutamate. Acetyl-CoA + L-Glutamate <=> CoA + N-Acetyl-L-glutamate (R00259, EC 2.3.1.1). Catalysed by amino-acid N-acetyltransferase: KAFR0A01640 (KAFR_0A01640); glutamate N-acetyltransferase / amino-acid N-acetyltransferase: KAFR0A00340 (KAFR_0A00340).
(2) N-Acetyl-L-glutamate => N-Acetyl-L-glutamate 5-phosphate. Reaction R02649. No gene is listed for this step.
(3) N-Acetyl-L-glutamate 5-phosphate => N-Acetyl-L-glutamate 5-semialdehyde. Reaction R03443. No gene is listed for this step.
(4) N-Acetyl-L-glutamate 5-semialdehyde => N-Acetylornithine. N-Acetylornithine + 2-Oxoglutarate <=> N-Acetyl-L-glutamate 5-semialdehyde + L-Glutamate (R02283, EC 2.6.1.11). Catalysed by acetylornithine aminotransferase: KAFR0I02890 (KAFR_0I02890).
(5) N-Acetylornithine => L-Ornithine. N-Acetylornithine + L-Glutamate <=> L-Ornithine + N-Acetyl-L-glutamate (R02282, EC 2.3.1.35). Catalysed by glutamate N-acetyltransferase / amino-acid N-acetyltransferase: KAFR0A00340.

[Formaldehyde assimilation, ribulose monophosphate pathway (module M00345, partly present)]
(1) D-Ribulose 5-phosphate + Formaldehyde <=> D-arabino-Hex-3-ulose 6-phosphate. Reaction R05338. No gene is listed for this step.
(2) D-arabino-Hex-3-ulose 6-phosphate <=> D-Fructose 6-phosphate. Reaction R05339. No gene is listed for this step.
(3) D-Fructose 6-phosphate <=> D-Fructose 1,6-bisphosphate. ATP + D-Fructose 6-phosphate <=> ADP + D-Fructose 1,6-bisphosphate (R00756, EC 2.7.1.11). Catalysed by 6-phosphofructokinase 1: KAFR0B04340 (KAFR_0B04340), KAFR0F00880 (KAFR_0F00880), KAFR0J02420 (KAFR_0J02420).
(4) D-Fructose 1,6-bisphosphate <=> D-Glyceraldehyde 3-phosphate. D-Fructose 1,6-bisphosphate <=> Glycerone phosphate + D-Glyceraldehyde 3-phosphate (R01068, EC 4.1.2.13). Catalysed by fructose-bisphosphate aldolase, class II: KAFR0I01690 (KAFR_0I01690).

[Further reactions]
  L-Threonine => 2-Oxobutanoate. L-Threonine <=> 2-Oxobutanoate + Ammonia (R00996, EC 4.3.1.19). Catalysed by threonine dehydratase: KAFR0K01700 (KAFR_0K01700); L-serine/L-threonine ammonia-lyase: KAFR0D00110 (KAFR_0D00110), KAFR0F04430 (KAFR_0F04430), KAFR0I00130 (KAFR_0I00130).
  L-Methionine => S-Adenosyl-L-methionine. Orthophosphate + Diphosphate + S-Adenosyl-L-methionine <=> ATP + L-Methionine + H2O (R00177, EC 2.5.1.6). Catalysed by S-adenosylmethionine synthetase: KAFR0D00560 (KAFR_0D00560).
  L-Arginine => L-Ornithine + Urea. L-Arginine + H2O <=> L-Ornithine + Urea (R00551, EC 3.5.3.1). Catalysed by arginase: KAFR0E00640 (KAFR_0E00640).
  D-erythro-3-Methylmalate => 2-Oxobutanoate. 2-Oxobutanoate + CO2 + NADH + H+ <=> D-erythro-3-Methylmalate + NAD+ (R00994, EC 1.1.1.85). Catalysed by 3-isopropylmalate dehydrogenase: KAFR0I02200 (KAFR_0I02200).
  L-Arogenate => L-Phenylalanine. L-Arogenate <=> L-Phenylalanine + H2O + CO2 (R00691, EC 4.2.1.51). Catalysed by prephenate dehydratase: KAFR0A08510.
  O-Acetyl-L-serine + Hydrogen sulfide => L-Cysteine. O-Acetyl-L-serine + Hydrogen sulfide <=> L-Cysteine + Acetate (R00897, EC 2.5.1.47). Catalysed by cysteine synthase: KAFR0F03450 (KAFR_0F03450); O-acetylhomoserine/O-acetylserine sulfhydrylase: KAFR0F03070 (KAFR_0F03070).
  D-Ribose 5-phosphate => 5-Phospho-alpha-D-ribose 1-diphosphate. ATP + D-Ribose 5-phosphate <=> AMP + 5-Phospho-alpha-D-ribose 1-diphosphate (R01049, EC 2.7.6.1). Catalysed by ribose-phosphate pyrophosphokinase: KAFR0A02000 (KAFR_0A02000), KAFR0C01010 (KAFR_0C01010), KAFR0G03350 (KAFR_0G03350), KAFR0K01820 (KAFR_0K01820), KAFR0L01740 (KAFR_0L01740).
  Pyruvate => Oxaloacetate. ATP + Pyruvate + HCO3- <=> ADP + Orthophosphate + Oxaloacetate (R00344, EC 6.4.1.1). Catalysed by pyruvate carboxylase: KAFR0A04660 (KAFR_0A04660), KAFR0G02260 (KAFR_0G02260).
  3-Methyl-2-oxobutanoic acid => alpha-Isopropylmalate. alpha-Isopropylmalate + CoA <=> Acetyl-CoA + 3-Methyl-2-oxobutanoic acid + H2O (R01213, EC 2.3.3.13). Catalysed by 2-isopropylmalate synthase: KAFR0J02010 (KAFR_0J02010).
  alpha-Isopropylmalate => (2R,3S)-3-Isopropylmalate. (2R,3S)-3-Isopropylmalate <=> alpha-Isopropylmalate (R10170, EC 4.2.1.33). Catalysed by 3-isopropylmalate dehydratase: KAFR0F03440 (KAFR_0F03440).
  (2R,3S)-3-Isopropylmalate => 4-Methyl-2-oxopentanoate. (2R,3S)-3-Isopropylmalate + NAD+ <=> 4-Methyl-2-oxopentanoate + CO2 + NADH + H+ (R10052, EC 1.1.1.85). Catalysed by 3-isopropylmalate dehydrogenase: KAFR0I02200.
  L-Aspartate <=> Oxaloacetate. L-Aspartate + 2-Oxoglutarate <=> Oxaloacetate + L-Glutamate (R00355, EC 2.6.1.1). Catalysed by aspartate aminotransferase, cytoplasmic: KAFR0D02850; aspartate aminotransferase, mitochondrial: KAFR0A00760, KAFR0D03160.
  L-Aspartate => L-Asparagine. ATP + L-Aspartate + L-Glutamine + H2O <=> AMP + Diphosphate + L-Asparagine + L-Glutamate (R00578, EC 6.3.5.4). Catalysed by asparagine synthase (glutamine-hydrolysing): KAFR0G03670 (KAFR_0G03670).
  L-Glutamate => L-Glutamine. ATP + L-Glutamate + Ammonia <=> ADP + Orthophosphate + L-Glutamine (R00253, EC 6.3.1.2). Catalysed by glutamine synthetase: KAFR0K02160 (KAFR_0K02160).
  L-Threonine <=> Glycine. L-Threonine <=> Glycine + Acetaldehyde (R00751, EC 4.1.2.48). Catalysed by threonine aldolase: KAFR0E00450 (KAFR_0E00450).
  Glycine <=> L-Serine. 5,10-Methylenetetrahydrofolate + Glycine + H2O <=> Tetrahydrofolate + L-Serine (R00945, EC 2.1.2.1). Catalysed by glycine hydroxymethyltransferase: KAFR0C03490 (KAFR_0C03490), KAFR0C04320 (KAFR_0C04320), KAFR0D00990 (KAFR_0D00990).
  L-Serine => Pyruvate. L-Serine <=> Pyruvate + Ammonia (R00220, EC 4.3.1.17, 4.3.1.19). Catalysed by threonine dehydratase: KAFR0K01700; L-serine/L-threonine ammonia-lyase: KAFR0D00110, KAFR0F04430, KAFR0I00130.
  L-2-Aminoadipate => L-2-Aminoadipate 6-semialdehyde. L-2-Aminoadipate 6-semialdehyde + NADP+ + AMP + Diphosphate <=> L-2-Aminoadipate + NADPH + H+ + ATP (R11679, EC 1.2.1.95). Catalysed by L-2-aminoadipate reductase: KAFR0D02630.
  2-Oxoglutarate <=> L-Glutamate. L-Alanine + 2-Oxoglutarate <=> Pyruvate + L-Glutamate (R00258, EC 2.6.1.2). Catalysed by alanine transaminase: KAFR0B02730 (KAFR_0B02730), KAFR0B05520 (KAFR_0B05520), KAFR0B05530 (KAFR_0B05530).
  (S)-1-Pyrroline-5-carboxylate => L-Proline. L-Proline + NAD+ <=> (S)-1-Pyrroline-5-carboxylate + NADH + H+ (R01248, EC 1.5.1.2). Catalysed by pyrroline-5-carboxylate reductase: KAFR0B00540.
  O-Phospho-L-serine => L-Cysteine. O-Phospho-L-serine + Hydrogen sulfide <=> L-Cysteine + Orthophosphate (R07274, EC 2.5.1.47). Catalysed by cysteine synthase: KAFR0F03450.
  L-Histidinol => L-Histidine. L-Histidinol + 2 NAD+ + H2O <=> L-Histidine + 2 NADH + 2 H+ (R01158, EC 1.1.1.23). Catalysed by phosphoribosyl-ATP pyrophosphohydrolase / phosphoribosyl-AMP cyclohydrolase / histidinol dehydrogenase: KAFR0D00420.
  L-Leucine <=> 4-Methyl-2-oxopentanoate. L-Leucine + 2-Oxoglutarate <=> 4-Methyl-2-oxopentanoate + L-Glutamate (R01090, EC 2.6.1.42). Catalysed by branched-chain amino acid aminotransferase: KAFR0B07030, KAFR0E04480, KAFR0H03760.

[Modules complete in this genome]
  Valine/isoleucine biosynthesis, pyruvate => valine / 2-oxobutanoate => isoleucine (M00019)
  Serine biosynthesis, glycerate-3P => serine (M00020)
  Shikimate pathway, phosphoenolpyruvate + erythrose-4P => chorismate (M00022)
  Tryptophan biosynthesis, chorismate => tryptophan (M00023)
  Phenylalanine biosynthesis, chorismate => phenylpyruvate => phenylalanine (M00024)
  Tyrosine biosynthesis, chorismate => HPP => tyrosine (M00025)
  Histidine biosynthesis, PRPP => histidine (M00026)
  Lysine biosynthesis, AAA pathway, 2-oxoglutarate => 2-aminoadipate => lysine (M00030)
  Cysteine biosynthesis, homocysteine + serine => cysteine (M00338)
  Citrate cycle, first carbon oxidation, oxaloacetate => 2-oxoglutarate (M00010)
  Glycolysis, core module involving three-carbon compounds (M00002)
  PRPP biosynthesis, ribose-5P => PRPP (M00005)
  Lysine biosynthesis, 2-oxoglutarate => 2-oxoadipate (M00433)
  Pentose phosphate pathway, non-oxidative phase, fructose-6P => ribose-5P (M00007)
  Proline biosynthesis, glutamate => proline (M00015)
  Threonine biosynthesis, aspartate => homoserine => threonine (M00018)
  Isoleucine biosynthesis, threonine => 2-oxobutanoate => isoleucine (M00570)
  Leucine biosynthesis, 2-oxoisovalerate => 2-oxoisocaproate (M00432)
  Arginine biosynthesis, ornithine => arginine (M00844)
